One subsystem of AGORA2 Salmonella enterica subsp enterica serovar Newport str CVM 35202, a genome-scale metabolic model of Salmonella enterica subsp enterica serovar Newport str CVM 35202, version 2.01: 3 reactions and 1 gene.

1. 3-fluorocyclohexadiene-cis,cis-1,2-diol-1-carboxylate:NAD+oxidoreductase (decarboxylating)
   3-Fluorocyclohexadiene-cis,cis-1,2-diol-1-carboxylate + NAD+ -> 3-Fluorocatechol + CO2 + NADH  (cytosol)
   Genes: WP_001112175.1

2. 4-fluorocyclohexadiene-cis,cis-1,2-diol-1-carboxylate:NAD+oxidoreductase (decarboxylating)
   4-Fluorocyclohexadiene-cis,cis-1,2-diol-1-carboxylate + NAD+ <-> 4-Fluorocatechol + CO2 + NADH  (cytosol)
   Genes: WP_001112175.1

3. 5-Fluorocyclohexadiene-cis,cis-1,2-diol-1-carboxylate:NAD+oxidoreductase (decarboxylating)
   5-Fluorocyclohexadiene-cis,cis-1,2-diol-1-carboxylate + NAD+ <-> 4-Fluorocatechol + CO2 + NADH  (cytosol)
   Genes: WP_001112175.1

Subsystem: Fluorobenzoate degradation